Pyrimidine synthesis in Escherichia coli H736
Subsystem of AGORA2 Escherichia coli H736, a genome-scale metabolic model of Escherichia coli H736, version 2.01. It holds 23 reactions and 22 genes.

1. Carbamoyl-Phosphate Synthase (Glutamine-Hydrolysing) (CBPS), EC 6.3.5.5
   2 ATP + L-glutamine + Water + Bicarbonate -> 2 ADP + Carbamoyl phosphate + L-glutamate + 2 proton + hydrogenphosphate  (cytosol)
   Genes: 656414.3.147_4.peg or 656414.3.148_1.peg

2. aspartate carbamoyltransferase (ASPCT), EC 2.1.3.2
   L-aspartate + Carbamoyl phosphate -> N-Carbamoyl-L-aspartate + proton + hydrogenphosphate  (cytosol)
   Genes: 656414.3.4818_5.peg

3. Dihydroorotase (DHORTS), EC 3.5.2.3
   (S)-dihydroorotate + Water <-> N-Carbamoyl-L-aspartate + proton  (cytosol)
   Genes: 656414.3.1302_6.peg

4. CTP Synthase (Glutamine) (CTPS2), EC 6.3.4.2
   ATP + L-glutamine + Water + UTP -> ADP + CTP + L-glutamate + 2 proton + hydrogenphosphate  (cytosol)
   Genes: 656414.3.3212_19.peg

5. dihydoorotic acid dehydrogenase (quinone8) (DHORD2), EC 1.3.5.2
   (S)-dihydroorotate + Ubiquinone-8 -> Orotate + Ubiquinol-8  (cytosol)
   Genes: 656414.3.1166_12.peg

6. Orotidine-5-phosphate pyrophosphate phosphoribosyltransferase (OROTPT), EC 2.4.2.10
   Orotate + 5-Phospho-alpha-D-ribose 1-diphosphate -> Orotidine 5-phosphate + Diphosphate  (cytosol)
   Genes: 656414.3.4162_13.peg

7. Orotidine-5-Phosphate Decarboxylase (OMPDC), EC 4.1.1.23
   proton + Orotidine 5-phosphate -> Carbon dioxide + UMP  (cytosol)
   Genes: 656414.3.1543_14.peg

8. dihydroorotic acid (menaquinone-8) (DHORD5), EC 1.3.5.2
   (S)-dihydroorotate + Menaquinone 8 -> Menaquinol 8 + Orotate  (cytosol)
   Genes: 656414.3.1166_12.peg

9. Uridine Kinase (ATP:Uridine) (URIK1), EC 2.7.1.213, 2.7.1.48
   ATP + Uridine -> ADP + proton + UMP  (cytosol)
   Genes: ECHG_RS10950 or WP_001295424.1 or (ECHG_RS07200 or WP_000808392.1)

10. cytidine kinase (dCTP:Cytidine) (URIK10), EC 2.7.1.48
   Cytidine + dCTP -> CMP + dCDP + proton  (cytosol)
   Genes: ECHG_RS10950 or (ECHG_RS07200 or WP_000808392.1)

11. cytidine kinase (dUTP:Cytidine) (URIK11), EC 2.7.1.48
   Cytidine + dUTP -> CMP + dUDP + proton  (cytosol)
   Genes: ECHG_RS10950 or (WP_000808392.1 or ECHG_RS07200)

12. cytidine kinase (dATP:Cytidine) (URIK12), EC 2.7.1.48
   Cytidine + dATP -> CMP + dADP + proton  (cytosol)
   Genes: ECHG_RS10950 or (ECHG_RS07200 or WP_000808392.1)

13. cytidine kinase (dGTP:Cytidine) (URIK13), EC 2.7.1.48
   Cytidine + dGTP -> CMP + dGDP + proton  (cytosol)
   Genes: ECHG_RS10950 or (WP_000808392.1 or ECHG_RS07200)

14. cytidine kinase (dTTP:Cytidine) (URIK14), EC 2.7.1.48
   Cytidine + dTTP -> CMP + dTDP + proton  (cytosol)
   Genes: ECHG_RS10950 or (WP_000808392.1 or ECHG_RS07200)

15. uridine kinase (GTP:Uridine) (URIK2), EC 2.7.1.48
   GTP + Uridine -> GDP + proton + UMP  (cytosol)
   Genes: ECHG_RS10950 or WP_001295424.1 or (ECHG_RS07200 or WP_000808392.1)

16. uridine kinase (ITP:Uridine) (URIK3), EC 2.7.1.48
   ITP(3-) + Uridine -> proton + IDP(3-) + UMP  (cytosol)
   Genes: ECHG_RS10950 or WP_001295424.1 or (WP_000808392.1 or ECHG_RS07200)

17. uridine kinase (UTP:Uridine) (URIK4), EC 2.7.1.48
   Uridine + UTP -> proton + UDP + UMP  (cytosol)
   Genes: ECHG_RS10950 or (ECHG_RS07200 or WP_000808392.1)

18. uridine kinase (dCTP:Uridine) (URIK5), EC 2.7.1.48
   dCTP + Uridine -> dCDP + proton + UMP  (cytosol)
   Genes: ECHG_RS10950 or (WP_000808392.1 or ECHG_RS07200)

19. uridine kinase (dUTP:Uridine) (URIK6), EC 2.7.1.48
   dUTP + Uridine -> dUDP + proton + UMP  (cytosol)
   Genes: ECHG_RS10950 or (ECHG_RS07200 or WP_000808392.1)

20. uridine kinase (dATP:Uridine) (URIK7), EC 2.7.1.48
   dATP + Uridine -> dADP + proton + UMP  (cytosol)
   Genes: ECHG_RS10950 or (ECHG_RS07200 or WP_000808392.1)

21. uridine kinase (dGTP:Uridine) (URIK8), EC 2.7.1.48
   dGTP + Uridine -> dGDP + proton + UMP  (cytosol)
   Genes: ECHG_RS10950 or (ECHG_RS07200 or WP_000808392.1)

22. uridine kinase (dTTP:Uridine) (URIK9), EC 2.7.1.48
   dTTP + Uridine -> dTDP + proton + UMP  (cytosol)
   Genes: ECHG_RS10950 or (WP_000808392.1 or ECHG_RS07200)

23. yUMP synthetase (YUMPS), EC 4.2.1.70
   alpha-D-Ribose 5-phosphate + uracil <-> Water + Pseudouridine 5-phosphate  (cytosol)
   Genes: (ECHG_RS09680 and ECHG_RS05430) or (ECHG_RS10370 and ECHG_RS20905 and (WP_000846343.1 or ECHG_RS15710) and ECHG_RS15460 and (ECHG_RS08040 or WP_000079100.1) and ECHG_RS14800)

Genes: 656414.3.4818_5.peg, 656414.3.147_4.peg, 656414.3.148_1.peg, 656414.3.3212_19.peg, 656414.3.1166_12.peg, 656414.3.1302_6.peg, 656414.3.1543_14.peg, 656414.3.4162_13.peg, ECHG_RS10950, WP_001295424.1, ECHG_RS07200, WP_000808392.1, ECHG_RS09680, ECHG_RS05430, ECHG_RS10370, ECHG_RS20905, WP_000846343.1, ECHG_RS15710, ECHG_RS15460, ECHG_RS08040, WP_000079100.1, ECHG_RS14800